iJO1366 (DanniD3/REI601M_lokaverkefni): Arginine and Proline Metabolism
Organism: Escherichia coli str. K-12 substr. MG1655
40 reactions and 41 genes.

- N2-Acetyl-L-ornithine + H2O → Acetate + Ornithine in the cytosol. acetylornithine deacetylase (EC 3.5.1.16), encoded by argE [b3957].
- Carbamoyl phosphate + Ornithine ⇌ L-Citrulline + H+ + Phosphate in the cytosol. ornithine carbamoyltransferase (EC 2.1.3.3), encoded by argI [b4254] or argF [b0273].
- L-Aspartate + ATP + L-Citrulline → AMP + N(omega)-(L-Arginino)succinate + H+ + Diphosphate in the cytosol. argininosuccinate synthase (EC 6.3.4.5), encoded by argG [b3172].
- N(omega)-(L-Arginino)succinate ⇌ L-Arginine + Fumarate in the cytosol. argininosuccinate lyase (EC 4.3.2.1), encoded by argH [b3960].
- L-Arginine + H+ → Agmatine + CO2 in the cytosol. arginine decarboxylase (EC 4.1.1.19), encoded by adiA [b4117].
- Agmatine + H2O → Putrescine + Urea in the cytosol. agmatinase (EC 3.5.3.11), encoded by speB [b2937].
- 2-Oxoglutarate + Putrescine → 4-Aminobutanal + L-Glutamate in the cytosol. Putrescine Transaminase (EC 2.6.1.29), encoded by patA [b3073].
- 4-Aminobutanal + H2O + NAD+ → 4-Aminobutanoate + 2 H+ + NADH in the cytosol. Aminobutyraldehyde dehydrogenase (EC 1.2.1.19), encoded by patD [b1444].
- 4-Aminobutanoate + 2-Oxoglutarate → L-Glutamate + Succinic semialdehyde in the cytosol. 4-aminobutyrate transaminase (EC 2.6.1.19), encoded by gabT [b2662] or puuE [b1302].
- Acetyl-CoA + L-Glutamate → N-Acetyl-L-glutamate + CoA + H+ in the cytosol. N-acetylglutamate synthase (EC 2.3.1.1), encoded by argA [b2818].
- N-Acetyl-L-glutamate + ATP → N-Acetyl-L-glutamyl 5-phosphate + ADP in the cytosol. acetylglutamate kinase (EC 2.7.2.8), encoded by argB [b3959].
- N-Acetyl-L-glutamate 5-semialdehyde + NADP+ + Phosphate ⇌ N-Acetyl-L-glutamyl 5-phosphate + H+ + NADPH in the cytosol. N-acetyl-g-glutamyl-phosphate reductase (EC 1.2.1.38), encoded by argC [b3958].
- N2-Acetyl-L-ornithine + 2-Oxoglutarate ⇌ N-Acetyl-L-glutamate 5-semialdehyde + L-Glutamate in the cytosol. acetylornithine transaminase (EC 2.6.1.11), encoded by astC [b1748] or argD [b3359].
- N-Acetyl-L-glutamate 5-semialdehyde + H2O → Acetate + L-Glutamate 5-semialdehyde in the cytosol. N-acetylornithine deacetylase, encoded by argE [b3957].
- L-Glutamate 5-semialdehyde → 1-Pyrroline-5-carboxylate + H+ + H2O in the cytosol. L-glutamate 5-semialdehyde dehydratase (spontaneous), spontaneous (no gene).
- 1-Pyrroline-5-carboxylate + 2 H2O + NAD+ → L-Glutamate + H+ + NADH in the cytosol. 1-pyrroline-5-carboxylate dehydrogenase (EC 1.5.1.12), encoded by putA [b1014].
- ATP + L-Glutamate → ADP + L-Glutamate 5-phosphate in the cytosol. glutamate 5-kinase (EC 2.7.2.11), encoded by proB [b0242].
- L-Glutamate 5-phosphate + H+ + NADPH → L-Glutamate 5-semialdehyde + NADP+ + Phosphate in the cytosol. glutamate-5-semialdehyde dehydrogenase (EC 1.2.1.41), encoded by proA [b0243].
- 1-Pyrroline-5-carboxylate + 2 H+ + NADPH → NADP+ + L-Proline in the cytosol. pyrroline-5-carboxylate reductase (EC 1.5.1.2), encoded by proC [b0386].
- FAD + L-Proline → 1-Pyrroline-5-carboxylate + FADH2 + H+ in the cytosol. Proline dehydrogenase (EC 1.5.99.8), encoded by putA [b1014].
- H+ + NADH + Succinic semialdehyde ⇌ gamma-hydroxybutyrate + NAD+ in the cytosol. gamma-hydroxybutyrate dehydrogenase (NADH) (EC 1.1.1.61), encoded by yihU [b3882].
- H2O + NAD+ + Succinic semialdehyde → 2 H+ + NADH + Succinate in the cytosol. succinate-semialdehyde dehydrogenase (NAD) (EC 1.2.1.24), encoded by sad [b1525].
- H2O + NADP+ + Succinic semialdehyde → 2 H+ + NADPH + Succinate in the cytosol. succinate-semialdehyde dehydrogenase (NADP) (EC 1.2.1.16), encoded by gabD [b2661] or sad [b1525].
- S-Adenosylmethioninamine + Putrescine → 5-Methylthioadenosine + H+ + Spermidine in the cytosol. spermidine synthase (EC 2.5.1.16), encoded by speE [b0121].
- 5-Methylthioadenosine + H2O → 5-Methylthio-D-ribose + Adenine in the cytosol. methylthioadenosine nucleosidase (EC 3.2.2.16), encoded by mtn [b0159].
- ATP + Reduced glutathione + Spermidine → ADP + Glutathionylspermidine + H+ + Phosphate in the cytosol. Glutathionylspermidine synthetase (EC 6.3.1.8), encoded by gss [b2988].
- Glutathionylspermidine + H2O → Reduced glutathione + Spermidine in the cytosol. Glutathionylspermidine amidase (EC 3.5.1.78), encoded by gss [b2988].
- Acetyl-CoA + Spermidine → N1-Acetylspermidine + CoA + H+ in the cytosol. Spermidine acetyltransferase (EC 2.3.1.57), encoded by speG [b1584].
- Acetyl-CoA + Spermidine → CoA + H+ + N8-Acetylspermidine in the cytosol. Spermidine acetyltransferase (N8) (EC 2.3.1.57), encoded by speG [b1584].
- L-Arginine + Succinyl-CoA → CoA + H+ + N2-Succinyl-L-arginine in the cytosol. Arginine succinyltransferase (EC 2.3.1.109), encoded by astA [b1747].
- 2 H+ + 2 H2O + N2-Succinyl-L-arginine → CO2 + 2 Ammonium + N2-Succinyl-L-ornithine in the cytosol. Succinylarginine dihydrolase (EC 2.6.1.69), encoded by astB [b1745].
- 2-Oxoglutarate + N2-Succinyl-L-ornithine → L-Glutamate + N2-Succinyl-L-glutamate 5-semialdehyde in the cytosol. Succinylornithine transaminase (EC 2.6.1.81), encoded by astC [b1748].
- H2O + NAD+ + N2-Succinyl-L-glutamate 5-semialdehyde → 2 H+ + NADH + N2-Succinyl-L-glutamate in the cytosol. Succinylglutamic semialdehyde dehydrogenase (EC 1.2.1.71), encoded by astD [b1746].
- H2O + N2-Succinyl-L-glutamate → L-Glutamate + Succinate in the cytosol. Succinylglutamate desuccinylase (EC 3.5.1.96), encoded by astE [b1744].
- H+ + Ornithine → CO2 + Putrescine in the cytosol. Ornithine Decarboxylase (EC 4.1.1.17), encoded by speC [b2965] or speF [b0693].
- S-Adenosyl-L-methionine + H+ → S-Adenosylmethioninamine + CO2 in the cytosol. adenosylmethionine decarboxylase (EC 4.1.1.50), encoded by speD [b0120].
- 1,5-Diaminopentane + S-Adenosylmethioninamine → 5-Methylthioadenosine + H+ + N-3-aminopropyl-1,5-diaminopentane in the cytosol. aminopropylcadaverine synthase (EC 2.5.1.16), encoded by speE [b0121].
- H2O + L-Prolinylglycine → Glycine + L-Proline in the cytosol. aminopeptidase (pro-gly) (EC 3.4.11.2), encoded by pepA [b4260] or pepD [b0237] or pepB [b2523] or pepN [b0932].
- L-Arginine + H+ → Agmatine + CO2 in the periplasm. arginine decarboxylase (EC 4.1.1.19), encoded by speA [b2938].
- 2 ATP + L-Glutamine + H2O + Bicarbonate → 2 ADP + Carbamoyl phosphate + L-Glutamate + 2 H+ + Phosphate in the cytosol. carbamoyl-phosphate synthase (glutamine-hydrolysing) (EC 6.3.5.5), encoded by carA [b0032] and carB [b0033].

Genes: gabT, puuE, patD, argB, argA, argE, astC, argD, speD, speB, argC, pepA, pepD, pepB, pepN, speE, adiA, speA, argH, argG, astA, carA, carB, proA, yihU, proB, gss, mtn, argI, argF, speC, speF, putA, proC, patA, astB, astE, astD, speG, sad, gabD